Glycolysis / Gluconeogenesis in an organism or community that the file does not name
Subsystem of SRR9206234.asm1 (Gibbons-Lab/2021_microbiome_course_data), a genome-scale metabolic model of an organism or community that the file does not name. It holds 27 reactions and 43 genes.
The model file names no subsystems; reactions are grouped by the subsystem or pathway that their identifiers have in BiGG, VMH, KEGG or MetaCyc, so a group may be only a fragment of its pathway.

1. Alcohol dehydrogenase (ethanol, NADP) (ALCD2y), EC 1.1.1.1, 1.1.1.184, 1.1.1.2, 1.1.1.21, 1.1.1.71
   Ethanol + NADP+ ⇌ Acetaldehyde + H+ + NADPH  (cytosol)
   Genes: k141_60_79 or k141_92_80

2. Enolase (ENO), EC 4.2.1.11
   D-Glycerate 2-phosphate ⇌ H2O + Phosphoenolpyruvate  (cytosol)
   Genes: k141_94_8

3. Pyruvate kinase (PYK), EC 2.7.1.40
   ADP + H+ + Phosphoenolpyruvate → ATP + Pyruvate  (cytosol)
   Genes: k141_34_3 or k141_41_18

4. L-lactate dehydrogenase (LDH_L), EC 1.1.1.27
   L-Lactate + NAD+ ⇌ H+ + NADH + Pyruvate  (cytosol)
   Genes: k141_52_11

5. Pyruvate dehydrogenase (PDH), EC 1.2.1.51, 1.2.4.1, 1.8.1.4, 2.3.1.12
   CoA + NAD+ + Pyruvate → Acetyl-CoA + CO2 + NADH  (cytosol)
   Genes: k141_26_77 or k141_29_82 or (k141_26_77 and k141_29_83) or (k141_29_80 and k141_29_82) or (k141_26_77 and k141_29_82 and k141_29_83) or (k141_29_82 and k141_29_83 and k141_48_125) or (k141_29_82 and k141_29_83 and k141_60_92)

6. Pyruvate-ferredoxin oxidoreductase (POR_syn), EC 1.2.7.1, 1.2.7.11
   CoA + 2 Oxidized ferredoxin + Pyruvate → Acetyl-CoA + CO2 + 2 Reduced ferredoxin + H+  (cytosol)
   Genes: k141_25_285 or (k141_22_13 and k141_22_14 and k141_22_16 and k141_25_285)

7. Glucose-1-phosphatase (G1PP), EC 3.1.3.10
   D-Glucose 1-phosphate + H2O → D-Glucose + Phosphate  (cytosol)
   Genes: k141_41_35

8. Aldose 1-epimerase (glucose) (GALM1)
   D-Glucose (glc__bD_c) ⇌ D-Glucose (glc__D_c)  (cytosol)
   Genes: k141_47_52

9. Hexokinase (D-glucose:ATP) (HEX1), EC 2.7.1.1, 2.7.1.2
   ATP + D-Glucose → ADP + D-Glucose 6-phosphate + H+  (cytosol)
   Genes: k141_22_76 or k141_31_2 or k141_78_90

10. Glucose-6-phosphate phosphatase (G6PP), EC 3.1.3.58, 3.1.3.9
   D-Glucose 6-phosphate + H2O → D-Glucose + Phosphate  (cytosol)
   Genes: k141_60_57

11. Glucose-6-phosphate isomerase (PGI), EC 5.3.1.9
   D-Glucose 6-phosphate ⇌ D-Fructose 6-phosphate  (cytosol)
   Genes: k141_89_359

12. Fructose 6-phosphate aldolase (F6PA), EC 4.1.2
   D-Fructose 6-phosphate ⇌ Dihydroxyacetone + Glyceraldehyde 3-phosphate  (cytosol)
   Genes: k141_25_201

13. Fructose-bisphosphate aldolase (FBA), EC 4.1.2.13
   D-Fructose 1,6-bisphosphate ⇌ Dihydroxyacetone phosphate + Glyceraldehyde 3-phosphate  (cytosol)
   Genes: k141_25_209 or k141_25_256

14. Triose-phosphate isomerase (TPI), EC 5.3.1.1
   Dihydroxyacetone phosphate ⇌ Glyceraldehyde 3-phosphate  (cytosol)
   Genes: k141_25_226 or k141_64_13

15. Glyceraldehyde-3-phosphate dehydrogenase (GAPD), EC 1.2.1.12, 1.2.1.59
   Glyceraldehyde 3-phosphate + NAD+ + Phosphate ⇌ 3-Phospho-D-glyceroyl phosphate + H+ + NADH  (cytosol)
   Genes: k141_94_284

16. Phosphoglycerate kinase (PGK), EC 2.7.2.3
   3-Phospho-D-glycerate + ATP ⇌ 3-Phospho-D-glyceroyl phosphate + ADP  (cytosol)
   Genes: k141_25_226

17. Glucose 6 phosphate isomerase (G6PI3), EC 5.3.1.9
   Beta D glucose 6 phosphate ⇌ D-Fructose 6-phosphate  (cytosol)
   Genes: k141_89_359

18. Phosphofructokinase (PFK), EC 2.7.1.11
   ATP + D-Fructose 6-phosphate → ADP + D-Fructose 1,6-bisphosphate + H+  (cytosol)
   Genes: k141_25_46 or k141_41_20 or k141_89_297

19. Fructose-bisphosphatase (FBP), EC 3.1.3.11
   D-Fructose 1,6-bisphosphate + H2O → D-Fructose 6-phosphate + Phosphate  (cytosol)
   Genes: k141_22_33 or k141_41_35 or k141_47_56 or k141_7_41

20. Glucose-6-phosphateisomerase,glycosome (PGI1c)
   Alpha-D-glucose 6 phosphate ⇌ D-Fructose 6-phosphate  (cytosol)
   Genes: k141_89_359

21. Glycine-cleavage complex (GCCc), EC 1.8.1.4
   Dihydrolipolprotein H2S2X + NAD+ → H+ + Lipoylprotein S2X + NADH  (cytosol)
   Genes: k141_26_77 or k141_48_125 or (k141_26_77 and k141_29_80) or (k141_29_80 and k141_47_29 and k141_92_47)

22. Glucokinase/hexokinase (glc-A) (GLUKA_1)
   ATP + Alpha D-glucose → ADP + Alpha-D-glucose 6 phosphate + H+  (cytosol)
   Genes: k141_22_76

23. Phosphoglucomutase (PGCM), EC 5.4.2.2, 5.4.2.5
   D-Glucose 1-phosphate ⇌ Alpha-D-glucose 6 phosphate  (cytosol)
   Genes: k141_48_113

24. Phosphoenolpyruvate carboxykinase (GTP) (PEPCK_re), EC 4.1.1.32
   GTP + Oxaloacetate → CO2 + GDP + Phosphoenolpyruvate  (cytosol)
   Genes: k141_34_31

25. Phosphoglycerate mutase (PGM), EC 5.4.2.1, 5.4.2.11, 5.4.2.12
   D-Glycerate 2-phosphate ⇌ 3-Phospho-D-glycerate  (cytosol)
   Genes: k141_25_210 or k141_82_40 or k141_86_184

26. 1,4-alpha-glucan branching enzyme (glycogen -> bglycogen) (GLBRAN2), EC 2.4.1.18
   Glycogen C6H10O5 → Branching glycogen  (cytosol)
   Genes: k141_85_5

27. Glycogen debranching enzyme (bglycogen -> glycogen) (GLDBRAN2), EC 2.4.1.18
   Branching glycogen → Glycogen C6H10O5  (cytosol)
   Genes: k141_85_5

Genes: k141_60_79, k141_92_80, k141_94_8, k141_25_201, k141_25_209, k141_25_256, k141_22_33, k141_41_35, k141_47_56, k141_7_41, k141_89_359, k141_60_57, k141_47_52, k141_94_284, k141_26_77, k141_48_125, k141_29_80, k141_47_29, k141_92_47, k141_85_5, k141_22_76, k141_31_2, k141_78_90, k141_52_11, k141_29_82, k141_29_83, k141_60_92, k141_34_31, k141_25_46, k141_41_20, k141_89_297, k141_48_113, k141_25_226, k141_25_210, k141_82_40, k141_86_184, k141_25_285, k141_22_13, k141_22_14, k141_22_16, k141_34_3, k141_41_18, k141_64_13